One subsystem of P1_F12 (Mvgnu/glyclact), a genome-scale metabolic model of an organism or community that the file does not name: 4 reactions.
The model file names no subsystems; reactions are grouped by the subsystem or pathway that their identifiers have in BiGG, VMH, KEGG or MetaCyc, so a group may be only a fragment of its pathway.

1. Dihydroneopterin aldolase
   Dihydroneopterin => 2 Amino 4 hydroxy 6 hydroxymethyl 7 8 dihydropteridine + Glycolaldehyde  (cytosol)

2. Dihydropteroate synthase
   2 Amino 4 hydroxy 6 hydroxymethyl 7 8 dihydropteridine + 4-Aminobenzoate => Dihydropteroate + H2O  (cytosol)

3. 5,6,7,8-Tetrahydrofolate:NADP+ oxidoreductase, EC 1.5.1.3
   Folate + 2 H+ + 2 Nicotinamide adenine dinucleotide phosphate - reduced => 2 Nicotinamide adenine dinucleotide phosphate + 5,6,7,8-Tetrahydrofolate  (cytosol)

4. PABB, EC 2.6.1.85
   Chorismate + Ammonium => 4-amino-4-deoxychorismate + H2O  (cytosol)

Subsystem: Folate biosynthesis